AA7 (Toepfer-Lab/C7-maize-syncom): Alternate Carbon and Nitrogen source, Dipeptide Metabolism
Organism: an organism or community that the file does not name
19 reactions and 2 genes.
The model file names no subsystems; reactions are grouped by the subsystem or pathway that their identifiers have in BiGG, VMH, KEGG or MetaCyc, so a group may be only a fragment of its pathway.

reaction | equation | compartment | EC | gene rule | PMID
1P2CBXLCYCL: 1 Pyrroline 2 carboxylate cyclation | 5-Amino-2-oxopentanoate ⇌ 1-Pyrroline-2-carboxylate + H2O + H+ | cytosol | - | none (spontaneous) | -
AMPTASEAH: Aminopeptidase  Ala His | L alaninylhistidine + H2O → L-Alanine + L-Histidine | cytosol | - | WP_079227095.1 or WP_079229583.1 | -
AMPTASEAL: Aminopeptidase  Ala Leu | L alaninylleucine + H2O → L-Alanine + L-Leucine | cytosol | - | WP_079227095.1 or WP_079229583.1 | -
LEULEULAPc: Hydrolysis of Leucylleucine in the small intestine for cellular uptake | H2O + Leucylleucine ⇌ 2 L-Leucine | cytosol | 3.4.13 | WP_079227095.1 or WP_079229583.1 | -
AMPTASEAT: Aminopeptidase  Ala Thr | L alaninylthreonine + H2O → L-Alanine + L-Threonine | cytosol | - | WP_079227095.1 or WP_079229583.1 | -
AMPTASEATRP: Aminopeptidase  Ala Trp | L alaninyltryptophan + H2O → L-Alanine + L-Tryptophan | cytosol | - | WP_079227095.1 or WP_079229583.1 | -
AMPTASEGGLN: Aminopeptidase  Gly Gln | L glycinylglutamine + H2O → L-Glutamine + Glycine | cytosol | - | WP_079227095.1 or WP_079229583.1 | -
AMPTASEGGLU: Aminopeptidase  Gly Glu | L glycinylglutamate + H2O → L-Glutamate + Glycine | cytosol | - | WP_079227095.1 or WP_079229583.1 | -
AMPTASEGM: Aminopeptidase  Gly Met | L Glycinylmethionine + H2O → Glycine + L-Methionine | cytosol | - | WP_079227095.1 or WP_079229583.1 | -
AMPTASEGS: Aminopeptidase  Gly Ser | L glycinylserine + H2O → Glycine + L-Serine | cytosol | - | WP_079227095.1 or WP_079229583.1 | -
AMPTASEHG: Aminopeptidase  His Gly | H2O + L histidinylglycine → Glycine + L-Histidine | cytosol | - | WP_079227095.1 or WP_079229583.1 | -
AMPTASEHH: Aminopeptidase  His His | H2O + L histidinylhistidine → 2 L-Histidine | cytosol | - | WP_079227095.1 or WP_079229583.1 | -
BALAMDAH: Beta Alaninamide amidohydrolase | Beta Alaninamide + H2O → Beta-Alanine + Ammonium | cytosol | - | - | -
DALAALAD: Beta alanine L alanine dipeptidase | Beta alanylL alanine + H2O → D-Alanine + L-Alanine | cytosol | - | - | -
DALADALAD: Beta alanine beta alanine dipeptidase | Beta alanyl beta alanine + H2O → 2 D-Alanine | cytosol | - | - | -
DALAGLYD: Beta alanine L glycine dipeptidase | Beta alanylL glycine + H2O → D-Alanine + Glycine | cytosol | - | - | -
DALALEUD: Beta alanine L leucine dipeptidase | Beta alanylL leucine + H2O → D-Alanine + L-Leucine | cytosol | - | - | -
GLYGLYCNc: Hydrolysis of glycylycine for uptake | Glycylglycine + H2O → 2 Glycine | cytosol | - | WP_079227095.1 or WP_079229583.1 | -
GLYPHEHYc: Hydrolysis of glycylphenylalanine | Glycylphenylalanine + H2O → Glycine + L-Phenylalanine | cytosol | 3.4.11.2 | WP_079227095.1 or WP_079229583.1 | -